Thiamine metabolism in Streptococcus agalactiae CCUG 37740
Subsystem of AGORA2 Streptococcus agalactiae CCUG 37740, a genome-scale metabolic model of Streptococcus agalactiae CCUG 37740, version 2.01. It holds 10 reactions and 17 genes.

1. tRNA uracil 4-sulfurtransferase (THII)
   Adenylyl-[ThiS protein] + S-sulfanylcysteine-[IscS protein] + NADPH <-> AMP + HS-[IscS protein] + NADP+ + Thiocarboxy-[ThiS protein]  (cytosol)
   Genes: 1105260.3.2022_21.peg

2. thiazole phosphate synthesis (THZPSN)
   ATP + L-cysteine + 1-deoxy-D-xylulose 5-phosphate + L-tyrosine -> 4-Hydroxy-benzyl alcohol + 4-Methyl-5-(2-phosphoethyl)-thiazole + L-alanine + AMP + CO2 + H2O + H+ + Diphosphate  (cytosol)
   Genes: unknown genes and (SAG0063_RS118010 or WP_000639602.1 or WP_000173341.1 or WP_000863499.1) and unknown genes

3. thiamine-phosphate diphosphorylase (TMPPP), EC 2.5.1.3
   2-Methyl-4-amino-5-hydroxymethylpyrimidine diphosphate + 4-Methyl-5-(2-phosphoethyl)-thiazole + H+ -> Diphosphate + Thiamin monophosphate  (cytosol)
   Genes: SAG0063_RS112630

4. thiamine-phosphate kinase (TMPK), EC 2.7.4.16
   ATP + Thiamin monophosphate -> ADP + Thiamine diphosphate  (cytosol)
   Genes: WP_000241520.1 or SAG0063_RS121300

5. Thiamine-phosphate diphosphorylase (TMPPP_1)
   2-Methyl-4-amino-5-hydroxymethylpyrimidine diphosphate + 4-Methyl-5-[2-(phosphonooxy)ethyl]-1,3-thiazole-2-carboxylate + 2 H+ <-> CO2 + Diphosphate + Thiamin monophosphate  (cytosol)
   Genes: 1105260.3.1800_5.peg

6. Thiamin Pyrophosphokinase (Ec 2.7.6.2) (TMDPK)
   ATP + Thiamin -> AMP + H+ + Thiamine diphosphate  (cytosol)
   Genes: SAG0063_RS114400

7. thiaminase (TMN), EC 3.5.99.2
   H2O + Thiamin -> 4-Amino-5-hydroxymethyl-2-methylpyrimidine + 4-Methyl-5-(2-hydroxyethyl)-thiazole + H+  (cytosol)
   Genes: SAG0063_RS0111110 or (SAG0063_RS112830 or WP_001263956.1)

8. hydroxymethylpyrimidine kinase (ATP) (HMPK1), EC 2.7.1.49
   4-Amino-5-hydroxymethyl-2-methylpyrimidine + ATP -> 4-Amino-2-methyl-5-phosphomethylpyrimidine + ADP + H+  (cytosol)
   Genes: SAG0063_RS112640

9. phosphomethylpyrimidine kinase (PMPK), EC 2.7.4.7
   4-Amino-2-methyl-5-phosphomethylpyrimidine + ATP -> 2-Methyl-4-amino-5-hydroxymethylpyrimidine diphosphate + ADP  (cytosol)
   Genes: 1105260.3.1798_18.peg

10. hydroxyethylthiazole kinase (HETZK), EC 2.7.1.50
   4-Methyl-5-(2-hydroxyethyl)-thiazole + ATP -> 4-Methyl-5-(2-phosphoethyl)-thiazole + ADP + H+  (cytosol)
   Genes: WP_000280417.1 or SAG0063_RS112635